4 hydroxyphenylacetate catabolism in Pseudomonas aeruginosa PAO1
Subsystem of paer (cdanielmachado/carveme), a genome-scale metabolic model of Pseudomonas aeruginosa PAO1. It holds 8 reactions and 8 genes.
The model file names no subsystems; reactions are grouped by the subsystem or pathway that their identifiers have in BiGG, VMH, KEGG or MetaCyc, so a group may be only a fragment of its pathway.

- FADH2 + O2 + 4-Hydroxyphenylacetate => FAD + H2O + 3-4-Dihydroxyphenylacetate in the cytosol. 4 hydroxyphenylacetate 3 monooxygenase FADH2 (EC 1.14.14.9), encoded by hpaA.
- O2 + 3-4-Dihydroxyphenylacetate => H+ + 2-Hydroxy-5-carboxymethylmuconate-Semialdehyde in the cytosol. 3 4 dihydroxyphenylacetate 2 3 dioxygenase (EC 1.13.11.15), encoded by hpcB.
- H2O + NAD+ + 2-Hydroxy-5-carboxymethylmuconate-Semialdehyde => 2 H+ + NADH + 5-Carboxymethyl-2-hydroxymuconate in the cytosol. 4 carboxy 2 hydroxymuconate 6 semialdehyde dehydrogenase (EC 1.2.1.60), encoded by hpcC.
- 5-Carboxymethyl-2-hydroxymuconate => 5-Carboxy-2-oxohept-3-enedioate in the cytosol. 5 carboxymethyl 2 hydroxymuconate delta isomerase (EC 5.3.3.10), encoded by hpcD.
- H+ + 5-Carboxy-2-oxohept-3-enedioate => CO2 + 2-Hydroxyhepta-2-4-dienedioate in the cytosol. 5 carboxy 2 oxohept 3 enedioate decarboxylation, encoded by PA4121.
- H2O + 2-Hydroxyhepta-2-4-dienedioate => 4-Hydroxy-2-ketopimelate in the cytosol. 2hh24dd hydratase, encoded by hpcG.
- 4-Hydroxy-2-ketopimelate => Pyruvate + Succinic semialdehyde in the cytosol. 4h2kpi Lyase (EC 4.1.2.52), encoded by PA4128.
- H+ + NADH + O2 + 4-Hydroxyphenylacetate => H2O + NAD+ + 3-4-Dihydroxyphenylacetate in the cytosol. 4 hydroxyphenylacetate 3 monooxygenase nadh (EC 1.14.14.9), encoded by hpaA or hpaC or (hpaA and hpaC).

Genes: hpcG, PA4128, hpaA, hpcC, hpcD, hpcB, hpaC, PA4121